phaeogem Ectocarpus sp2 MALE: Rubisco shunt
Organism: Ectocarpus
10 reactions and 32 genes.

1. 2-Phospho-D-glycerate hydro-lyase
   2-phospho-D-glycerate ⇌ phosphoenolpyruvate + H2O  (cytosol)
   Genes: (Ecto_sp2_M_contig4162_10171_1) or (Ecto_sp2_M_contig1280_2048_1)

2. ATP:pyruvate O2-phosphotransferase
   H+ + phosphoenolpyruvate + ADP → pyruvate + ATP  (cytosol)
   Genes: (Ecto_sp2_M_contig256_7120_1) or (Ecto_sp2_M_contig12917_2137_1) or (Ecto_sp2_M_contig345_8962_1) or (Ecto_sp2_M_contig22244_6227_1)

3. 2-Phospho-D-glycerate 2,3-phosphomutase
   2-phospho-D-glycerate ⇌ 3-phospho-D-glycerate  (cytosol)
   Genes: (Ecto_sp2_M_contig300_8123_1) or (Ecto_sp2_M_contig14093_2867_1) or (Ecto_sp2_M_contig8073_15074_1) or (Ecto_sp2_M_contig1616_3926_1) or (Ecto_sp2_M_contig5977_12744_1) or (Ecto_sp2_M_contig2214_6196_1) or (Ecto_sp2_M_contig387_9702_1) or (Ecto_sp2_M_contig2587_7191_1) or (Ecto_sp2_M_contig2537_7057_1)

4. Sedoheptulose-7-phosphate:D-glyceraldehyde-3-phosphate
   D-sedoheptulose 7-phosphate + D-glyceraldehyde 3-phosphate ⇌ D-ribose 5-phosphate + D-xylulose 5-phosphate  (cytosol)
   Genes: (Ecto_sp2_M_contig2604_7236_1) or (Ecto_sp2_M_contig1401_2820_1) or (Ecto_sp2_M_contig5290_11812_1)

5. D-Ribose-5-phosphate ketol-isomerase
   D-ribose 5-phosphate ⇌ D-ribulose 5-phosphate  (cytosol)
   Genes: (Ecto_sp2_M_contig7931_14932_1) or (Ecto_sp2_M_contig582_12529_1)

6. ATP:D-ribulose-5-phosphate 1-phosphotransferase
   D-ribulose 5-phosphate + ATP ⇌ H+ + D-ribulose-1,5-bisphosphate + ADP  (cytosol)
   Genes: Ecto_sp2_M_contig5609_12257_1

7. D-Ribulose 1,5-bisphosphate carboxy-lyase (dimerizing)
   D-ribulose-1,5-bisphosphate + CO2 + H2O → 2 3-phospho-D-glycerate + 2 H+  (cytosol)
   Genes: (Ecto_sp2_M_contig19678_5359_1 and Ecto_sp2_M_contig17735_4650_1 and Ecto_sp2_M_contig24281_6759_1 and Ecto_sp2_M_contig17724_4645_1) or (Ecto_sp2_M_contig19519_5300_1) or (Ecto_sp2_M_contig17735_4650_1 and Ecto_sp2_M_contig17724_4645_1) or (Ecto_sp2_M_contig24281_6759_1 and Ecto_sp2_M_contig19678_5359_1) or (Ecto_sp2_M_contig19678_5359_1) or (Ecto_sp2_M_contig19519_5300_1 and Ecto_sp2_M_contig19678_5358_1)

8. D-Ribulose-5-phosphate 3-epimerase
   D-ribulose 5-phosphate ⇌ D-xylulose 5-phosphate  (cytosol)
   Genes: (Ecto_sp2_M_contig5895_12641_1) or (Ecto_sp2_M_contig10485_388_1)

9. D-Fructose 6-phosphate:D-glyceraldehyde-3-phosphate glycolaldehyde transferase
   D-erythrose 4-phosphate + D-xylulose 5-phosphate ⇌ β-D-fructofuranose 6-phosphate + D-glyceraldehyde 3-phosphate  (cytosol)
   Genes: (Ecto_sp2_M_contig2604_7236_1) or (Ecto_sp2_M_contig1401_2820_1) or (Ecto_sp2_M_contig5290_11812_1)

10. Sedoheptulose-7-phosphate:D-glyceraldehyde-3-phosphate
   D-sedoheptulose 7-phosphate + D-glyceraldehyde 3-phosphate ⇌ β-D-fructofuranose 6-phosphate + D-erythrose 4-phosphate  (cytosol)
   Genes: (Ecto_sp2_M_contig6716_13675_1) or (Ecto_sp2_M_contig12569_1874_1) or (Ecto_sp2_M_contig10594_468_1 and Ecto_sp2_M_contig12569_1874_1) or (Ecto_sp2_M_contig10594_468_1)